# Oxidative phosphorylation - Sphingomonas sp. AAP5
KEGG pathway saap00190
Organism: Sphingomonas sp. AAP5 (Prokaryotes > Bacteria > Alphaproteobacteria > Sphingomonas)
Genes are placed on KEGG's reference pathway by orthology. The organism may not use every step.
Class: Metabolism > Energy metabolism

## Reactions
Succinate + Quinone => Fumarate + Hydroquinone. Quinone + Succinate <=> Hydroquinone + Fumarate (R02164, EC 1.3.5.1). Catalysed by succinate dehydrogenase flavoprotein subunit: E2E30_01165; succinate dehydrogenase iron-sulfur subunit: E2E30_01185; succinate dehydrogenase cytochrome b subunit: sdhC (E2E30_01155); succinate dehydrogenase membrane anchor subunit: sdhD (E2E30_01160).
Ubiquinone + NADH + H+ => Ubiquinol + NAD+. Ubiquinone + NADH + H+ + 4 H+ <=> Ubiquinol + NAD+ + 4 H+ (R11945, EC 7.1.1.2). Catalysed by NADH-quinone oxidoreductase subunit A: E2E30_09870; NADH-quinone oxidoreductase subunit B: E2E30_09865; NADH-quinone oxidoreductase subunit C: E2E30_09860; NADH-quinone oxidoreductase subunit D: E2E30_09855; NADH-quinone oxidoreductase subunit E: E2E30_09850; NADH-quinone oxidoreductase subunit F: nuoF (E2E30_09845); NADH-quinone oxidoreductase subunit G: E2E30_09840; NADH-quinone oxidoreductase subunit H: nuoH (E2E30_09835); NADH-quinone oxidoreductase subunit I: nuoI (E2E30_09830); NADH-quinone oxidoreductase subunit J: E2E30_09825; NADH-quinone oxidoreductase subunit K: nuoK (E2E30_09820); NADH-quinone oxidoreductase subunit L: nuoL (E2E30_09815); NADH-quinone oxidoreductase subunit M: E2E30_09810; NADH-quinone oxidoreductase subunit N: nuoN (E2E30_09805).

## Other genes on the map
E2E30_19015: NAD(P)/FAD-dependent oxidoreductase [K03885; EC 1.6.5.9]
petA (E2E30_10930): (GenBank) ubiquinol-cytochrome c reductase iron-sulfur subunit [K00411; EC 7.1.1.8]
E2E30_10925: cytochrome b [K00412]
E2E30_10920: cytochrome c1 [K00413]
E2E30_16600: protoheme IX farnesyltransferase [K02257; EC 2.5.1.141]
cyoD (E2E30_00560): (GenBank) cytochrome o ubiquinol oxidase subunit IV [K02300]
cyoD (E2E30_06695): (GenBank) cytochrome o ubiquinol oxidase subunit IV [K02300]
E2E30_12865: cytochrome-c oxidase [K02300]
E2E30_16610: cytochrome c oxidase subunit 3 [K02276; EC 7.1.1.9]
ctaD (E2E30_16595): (GenBank) cytochrome c oxidase subunit I [K02274; EC 7.1.1.9]
coxB (E2E30_16590): (GenBank) cytochrome c oxidase subunit II [K02275; EC 7.1.1.9]
E2E30_16605: cytochrome c oxidase assembly protein [K02258]
E2E30_01625: heme A synthase [K02259; EC 1.17.99.9]
cyoC (E2E30_00555): (GenBank) cytochrome o ubiquinol oxidase subunit III [K02299]
cyoC (E2E30_06690): (GenBank) cytochrome o ubiquinol oxidase subunit III [K02299]
E2E30_12870: cytochrome o ubiquinol oxidase subunit III [K02299]
cyoB (E2E30_00550): (GenBank) cytochrome o ubiquinol oxidase subunit I [K02298; EC 7.1.1.3]
cyoB (E2E30_06685): (GenBank) cytochrome o ubiquinol oxidase subunit I [K02298; EC 7.1.1.3]
E2E30_12875: cytochrome ubiquinol oxidase subunit I [K02298; EC 7.1.1.3]
cyoA (E2E30_00545): (GenBank) ubiquinol oxidase subunit II [K02297; EC 7.1.1.3]
cyoA (E2E30_06680): (GenBank) ubiquinol oxidase subunit II [K02297; EC 7.1.1.3]
E2E30_12880: cytochrome ubiquinol oxidase subunit II [K02297; EC 7.1.1.3]
E2E30_06370: cytochrome bd-I ubiquinol oxidase subunit CydA [K00425; EC 7.1.1.7]
E2E30_18980: cytochrome ubiquinol oxidase subunit I [K00425; EC 7.1.1.7]
cydB (E2E30_06375): (GenBank) cytochrome d ubiquinol oxidase subunit II [K00426; EC 7.1.1.7]
cydB (E2E30_18975): (GenBank) cytochrome d ubiquinol oxidase subunit II [K00426; EC 7.1.1.7]
cydX (E2E30_06380): (GenBank) cytochrome bd-I oxidase subunit CydX [K00424; EC 7.1.1.7]
E2E30_00655: cytochrome c family protein [K08738]
E2E30_02505: c-type cytochrome [K08738]
E2E30_16415: cytochrome c family protein [K08738]
E2E30_00855: F0F1 ATP synthase subunit alpha [K02111; EC 7.1.2.2, 7.2.2.1]
atpD (E2E30_00845): (GenBank) F0F1 ATP synthase subunit beta [K02112; EC 7.1.2.2, 7.2.2.1]
E2E30_00850: F0F1 ATP synthase subunit gamma [K02115]
E2E30_00860: F0F1 ATP synthase subunit delta [K02113]
E2E30_00840: ATP synthase F1 subunit epsilon [K02114]
E2E30_08000: F0F1 ATP synthase subunit A [K02108]
E2E30_07985: hypothetical protein [K02109]
E2E30_07990: ATPase [K02109]
E2E30_07995: F0F1 ATP synthase subunit C [K02110]
E2E30_17090: inorganic diphosphatase [K01507; EC 3.6.1.1]
E2E30_06065: RNA degradosome polyphosphate kinase [K00937; EC 2.7.4.1]

## Modules complete in this genome
Cytochrome bd ubiquinol oxidase (M00153)
NADH:quinone oxidoreductase, prokaryotes (M00144)
Succinate dehydrogenase, prokaryotes (M00149)
Cytochrome bc1 complex respiratory unit (M00151)
Cytochrome c oxidase, prokaryotes (M00155)
Cytochrome o ubiquinol oxidase (M00417)
F-type ATPase, prokaryotes and chloroplasts (M00157)
